NAD de novo biosynthesis I (from aspartate) in an organism or community that the file does not name
Subsystem of MGYG000311580.gff (ParkinsonLab/ChickenGIT_modeling), a genome-scale metabolic model of an organism or community that the file does not name. It holds 9 reactions and 4 genes.

1. ATP:nicotinamide-nucleotide adenylyltransferase, EC 2.7.7.18
   ATP + Nicotinamide ribonucleotide <=> PPi + NAD  (cytosol)
   KEGG R00137; MetaNetX MNXR95841

2. L-Aspartic acid:oxygen oxidoreductase (deaminating), EC 1.4.3.16
   H2O + O2 + L-Aspartate => H2O2 + NH3 + Oxaloacetate  (cytosol)
   Genes: MGYG000311580_4_97196_98296
   KEGG R00357; MetaNetX MNXR96088

3. L-aspartate:oxygen oxidoreductase, EC 1.4.3.16
   O2 + L-Aspartate => H+ + H2O2 + Iminoaspartate  (cytosol)
   Genes: MGYG000311580_4_97196_98296
   KEGG R00481; MetaNetX MNXR96094

4. glycerone phosphate:iminosuccinate alkyltransferase (cyclizing), EC 2.5.1.72
   Iminoaspartate + Glycerone-phosphate => 2 H2O + Phosphate + Quinolinate  (cytosol)
   Genes: MGYG000311580_1_153317_152436
   KEGG R04292; MetaNetX MNXR103400

5. Nicotinate-nucleotide:pyrophosphate phosphoribosyltransferase (carboxylating), EC 2.4.2.19
   H+ + PRPP + Quinolinate => CO2 + PPi + Nicotinate ribonucleotide  (cytosol)
   Genes: MGYG000311580_4_98463_99257
   KEGG R03348; MetaNetX MNXR101980

6. ATP:nicotinamide-nucleotide adenylyltransferase, EC 2.7.7.18
   ATP + Nicotinate ribonucleotide <=> PPi + Deamido-NAD  (cytosol)
   KEGG R03005; MetaNetX MNXR101978

7. deamido-NAD+:ammonia ligase (AMP-forming), EC 6.3.5.1
   ATP + NH3 + Deamido-NAD => 2 H+ + AMP + PPi + NAD  (cytosol)
   Genes: MGYG000311580_5_49651_47750
   KEGG R00189; MetaNetX MNXR101897

8. Deamido-NAD+:L-glutamine amido-ligase (AMP-forming), EC 6.3.5.1
   H2O + ATP + L-Glutamine + Deamido-NAD => 2 H+ + L-Glutamate + AMP + PPi + NAD  (cytosol)
   Genes: MGYG000311580_5_49651_47750
   KEGG R00257; MetaNetX MNXR97678

9. L-aspartate : fumarate oxidoreductase (deaminating), EC 1.4.3.16
   L-Aspartate + Fumarate => H+ + Iminoaspartate + Succinate  (cytosol)
   Genes: MGYG000311580_4_97196_98296

Genes: MGYG000311580_5_49651_47750, MGYG000311580_4_97196_98296, MGYG000311580_4_98463_99257, MGYG000311580_1_153317_152436